# Microbial metabolism in diverse environments - Slackia exigua
KEGG pathway seig01120
Organism: Slackia exigua (Prokaryotes > Bacteria > Actinomycetota > Slackia)
Genes are placed on KEGG's reference pathway by orthology. The organism may not use every step.
Only part of this genome's gene assignments is listed here.
Class: Pathway map

## Reactions
* Acetyl-CoA <=> Malonyl-CoA. ATP + Acetyl-CoA + HCO3- <=> ADP + Orthophosphate + Malonyl-CoA (R00742, EC 6.4.1.2). Catalysed by acetyl-CoA carboxylase, biotin carboxylase subunit: accC (M1L65_01875).
* Fumarate <=> (S)-Malate. (S)-Malate <=> Fumarate + H2O (R01082, EC 4.2.1.2). Catalysed by fumarate hydratase subunit alpha: M1L65_07690.
* Acetyl-CoA <=> Pyruvate. 2 Reduced ferredoxin + Acetyl-CoA + CO2 + 2 H+ <=> 2 Oxidized ferredoxin + Pyruvate + CoA (R01196, EC 1.2.7.1). Catalysed by pyruvate-ferredoxin/flavodoxin oxidoreductase: nifJ (M1L65_05655).
* Acetyl-CoA <=> Pyruvate. Pyruvate + CoA + Oxidized flavodoxin <=> Acetyl-CoA + CO2 + Reduced flavodoxin (R10866, EC 1.2.8.1). Catalysed by pyruvate-ferredoxin/flavodoxin oxidoreductase: nifJ.
* Pyruvate <=> Phosphoenolpyruvate. ATP + Pyruvate + Orthophosphate <=> AMP + Phosphoenolpyruvate + Diphosphate (R00206, EC 2.7.9.1). Catalysed by pyruvate, orthophosphate dikinase: ppdK (M1L65_04230).
* Isocitrate <=> cis-Aconitate. Isocitrate <=> cis-Aconitate + H2O (R01900, EC 4.2.1.3). Catalysed by aconitate hydratase A / 2-methylisocitrate dehydratase: acnA (M1L65_02570).
* cis-Aconitate <=> Citrate. Citrate <=> cis-Aconitate + H2O (R01325, EC 4.2.1.3). Catalysed by aconitate hydratase A / 2-methylisocitrate dehydratase: acnA.
* 2-Oxoglutarate <=> L-Glutamate. L-Glutamate + NADP+ + H2O <=> 2-Oxoglutarate + Ammonia + NADPH + H+ (R00248, EC 1.4.1.4). Catalysed by glutamate dehydrogenase (NADP+): gdhA (M1L65_04015).
* 3-Phospho-D-glyceroyl phosphate <=> D-Glyceraldehyde 3-phosphate. D-Glyceraldehyde 3-phosphate + Orthophosphate + NAD+ <=> 3-Phospho-D-glyceroyl phosphate + NADH + H+ (R01061, EC 1.2.1.12). Catalysed by glyceraldehyde 3-phosphate dehydrogenase (phosphorylating): gap (M1L65_04570).
* D-Glyceraldehyde 3-phosphate <=> Glycerone phosphate (R01015, EC 5.3.1.1). Catalysed by triosephosphate isomerase (TIM): tpiA (M1L65_04560).
* D-Erythrose 4-phosphate + D-Fructose 6-phosphate <=> Sedoheptulose 7-phosphate + D-Glyceraldehyde 3-phosphate. Sedoheptulose 7-phosphate + D-Glyceraldehyde 3-phosphate <=> D-Erythrose 4-phosphate + D-Fructose 6-phosphate (R08575, EC 2.2.1.2). Catalysed by transaldolase: fsa (M1L65_06785).
* D-Ribose 5-phosphate <=> D-Ribulose 5-phosphate (R01056, EC 5.3.1.6). Catalysed by ribose 5-phosphate isomerase B: rpiB (M1L65_01380).
* Glycine <=> L-Serine. 5,10-Methylenetetrahydrofolate + Glycine + H2O <=> Tetrahydrofolate + L-Serine (R00945, EC 2.1.2.1). Catalysed by glycine hydroxymethyltransferase: M1L65_01385.
* 2-Phospho-D-glycerate <=> Phosphoenolpyruvate. 2-Phospho-D-glycerate <=> Phosphoenolpyruvate + H2O (R00658, EC 4.2.1.11). Catalysed by enolase 1/2/3: eno (M1L65_07265).
* Acetyl phosphate <=> Acetyl-CoA. Acetyl-CoA + Orthophosphate <=> CoA + Acetyl phosphate (R00230, EC 2.3.1.8). Catalysed by phosphate acetyltransferase: pta (M1L65_04425).
* CO2 <=> Formate. CO2 + Hydrogen <=> Formate (R12754, EC 1.17.98.5). Catalysed by formate dehydrogenase (hydrogenase) / hydrogen-dependent carbon dioxide reductase: fdhF (M1L65_00695).
* (Z)-But-2-ene-1,2,3-tricarboxylate <=> (2S,3R)-3-Hydroxybutane-1,2,3-tricarboxylate. (2S,3R)-3-Hydroxybutane-1,2,3-tricarboxylate <=> (Z)-But-2-ene-1,2,3-tricarboxylate + H2O (R04425, EC 4.2.1.99). Catalysed by aconitate hydratase A / 2-methylisocitrate dehydratase: acnA.
* L-Glutamate <=> L-Glutamyl-tRNA(Glu). tRNA(Glu) + L-Glutamate + ATP <=> L-Glutamyl-tRNA(Glu) + Diphosphate + AMP (R05578, EC 6.1.1.17). Catalysed by glutamyl-tRNA synthetase: gluQRS (M1L65_04380), gltX (M1L65_04705).
* L-Glutamyl-tRNA(Glu) <=> (S)-4-Amino-5-oxopentanoate. L-Glutamyl-tRNA(Glu) + NADPH + H+ <=> (S)-4-Amino-5-oxopentanoate + tRNA(Glu) + NADP+ (R04109, EC 1.2.1.70). Catalysed by glutamyl-tRNA reductase: hemA (M1L65_03740).
* 5-Aminolevulinate <=> Porphobilinogen. 2 5-Aminolevulinate <=> Porphobilinogen + 2 H2O (R00036, EC 4.2.1.24). Catalysed by porphobilinogen synthase: hemB (M1L65_03760).
* Porphobilinogen <=> Hydroxymethylbilane. 4 Porphobilinogen + H2O <=> Hydroxymethylbilane + 4 Ammonia (R00084, EC 2.5.1.61). Catalysed by hydroxymethylbilane synthase: hemC (M1L65_03745).
* Hydrogen sulfide + O-Acetyl-L-serine <=> Acetate + L-Cysteine. O-Acetyl-L-serine + Hydrogen sulfide <=> L-Cysteine + Acetate (R00897, EC 2.5.1.47). Catalysed by cysteine synthase: cysK (M1L65_06500).
* L-Serine <=> 5,10-Methylenetetrahydromethanopterin. L-Serine + 5,6,7,8-Tetrahydromethanopterin <=> 5,10-Methylenetetrahydromethanopterin + Glycine + H2O (R09099, EC 2.1.2.1). Catalysed by glycine hydroxymethyltransferase: M1L65_01385.
* 2-Phospho-D-glycerate <=> 3-Phospho-D-glycerate (R01518, EC 5.4.2.12). Catalysed by 2,3-bisphosphoglycerate-independent phosphoglycerate mutase: gpmI (M1L65_04555).
* L-Aspartate 4-semialdehyde <=> (2S,4S)-4-Hydroxy-2,3,4,5-tetrahydrodipicolinate. L-Aspartate 4-semialdehyde + Pyruvate <=> (2S,4S)-4-Hydroxy-2,3,4,5-tetrahydrodipicolinate + H2O (R10147, EC 4.3.3.7). Catalysed by 4-hydroxy-tetrahydrodipicolinate synthase: dapA (M1L65_08720).
* Dimethyl sulfide <=> Dimethyl sulfoxide. Dimethyl sulfide + Menaquinone + H2O <=> Dimethyl sulfoxide + Menaquinol (R09501, EC 1.8.5.3). Catalysed by dimethyl sulfoxide reductase membrane subunit: nrfD (M1L65_00905), nrfD (M1L65_02265), nrfD (M1L65_04785).
* 3'-Phosphoadenylyl sulfate <=> Adenylyl sulfate. 3'-Phosphoadenylyl sulfate + H2O <=> Adenylyl sulfate + Orthophosphate (R00508, EC 3.1.3.7). Catalysed by bifunctional oligoribonuclease and PAP phosphatase NrnA: M1L65_05025.
* L-Homoserine <=> O-Phospho-L-homoserine. ATP + L-Homoserine <=> ADP + O-Phospho-L-homoserine (R01771, EC 2.7.1.39). Catalysed by homoserine kinase: thrB (M1L65_03585).
* O-Phospho-L-homoserine <=> L-Threonine. O-Phospho-L-homoserine + H2O <=> L-Threonine + Orthophosphate (R01466, EC 4.2.3.1). Catalysed by threonine synthase: thrC (M1L65_03590).
* L-Homoserine <=> O-Succinyl-L-homoserine. Succinyl-CoA + L-Homoserine <=> CoA + O-Succinyl-L-homoserine (R01777, EC 2.3.1.46). Catalysed by homoserine O-succinyltransferase/O-acetyltransferase: metA (M1L65_02020).
* D-Allose 6-phosphate <=> D-Allulose 6-phosphate (R09030, EC 5.3.1.6). Catalysed by ribose 5-phosphate isomerase B: rpiB.
* 2,3,4,5-Tetrahydrodipicolinate <=> (2S,4S)-4-Hydroxy-2,3,4,5-tetrahydrodipicolinate. 2,3,4,5-Tetrahydrodipicolinate + NAD+ + H2O <=> (2S,4S)-4-Hydroxy-2,3,4,5-tetrahydrodipicolinate + NADH + H+ (R04198, EC 1.17.1.8). Catalysed by 4-hydroxy-tetrahydrodipicolinate reductase: dapB (M1L65_08715).
* 2,3,4,5-Tetrahydrodipicolinate <=> (2S,4S)-4-Hydroxy-2,3,4,5-tetrahydrodipicolinate. 2,3,4,5-Tetrahydrodipicolinate + NADP+ + H2O <=> (2S,4S)-4-Hydroxy-2,3,4,5-tetrahydrodipicolinate + NADPH + H+ (R04199, EC 1.17.1.8). Catalysed by 4-hydroxy-tetrahydrodipicolinate reductase: dapB.

## Modules complete in this genome
* Pentose phosphate pathway, non-oxidative phase, fructose-6P => ribose-5P (M00007)
* Phosphate acetyltransferase-acetate kinase pathway, acetyl-CoA => acetate (M00579)
